One subsystem of AGORA2 Salmonella enterica subsp enterica serovar Enteritidis str 648901 16 16, a genome-scale metabolic model of Salmonella enterica subsp enterica serovar Enteritidis str 648901 16 16, version 2.01: 19 reactions and 13 genes.

- L-alanine + proton + Pimeloyl-CoA <-> 8-Amino-7-oxononanoate + Carbon dioxide + Coenzyme A in the cytosol. 8-amino-7-oxononanoate synthase (EC 2.3.1.47), no gene assigned.
- 8-Amino-7-oxononanoate + S-Adenosyl-L-methionine <-> S-Adenosyl-4-methylthio-2-oxobutanoate + 7,8-Diaminononanoate in the cytosol. adenosylmethionine-8-amino-7-oxononanoate transaminase (EC 2.6.1.62), encoded by 984234.3.622.peg.
- ATP + Carbon dioxide + 7,8-Diaminononanoate -> ADP + Dethiobiotin + 3 proton + hydrogenphosphate in the cytosol. dethiobiotin synthase (EC 6.3.3.3), encoded by 984234.3.159.peg or 984234.3.618.peg.
- S-Adenosyl-L-methionine + Dethiobiotin + Sulfur -> Biotin + 5-Deoxyadenosine + proton + L-methionine in the cytosol. Biotin synthase (EC 2.8.1.6), encoded by 984234.3.621.peg.
- Biotin amide + Water <-> Biotin + Ammonium in the cytosol. Biotin-amide amidohydrolase, encoded by SEEE1616_RS27335 or WP_000800208.1.
- d-biotin d-sulfoxide + proton + Nicotinamide adenine dinucleotide - reduced -> Biotin + Water + Nicotinamide adenine dinucleotide in the cytosol. Biotin sulfoxide reductase (EC 1.-.-.-), encoded by SEEE1616_RS30910 or WP_000148453.1.
- d-biotin d-sulfoxide + proton + Nicotinamide adenine dinucleotide phosphate - reduced -> Biotin + Water + Nicotinamide adenine dinucleotide phosphate in the cytosol. Biotin sulfoxide reductase (EC 1.-.-.-), encoded by SEEE1616_RS30910 or WP_000148453.1.
- Holocarboxylase (biotin covalent bound to Lys residue of apoC) + ATP + Bicarbonate -> ADP + Carboxybiotin-carboxyl-carrier protein + proton + hydrogenphosphate in the cytosol. biotin-carboxyl-carrier-protein:carbon-dioxide ligase (ADP-forming), encoded by (SEEE1616_RS38605 and SEEE1616_RS42325 and unknown gene and SEEE1616_RS38600) or WP_000815603.1.
- Biocytin + Water -> Biotin + L-lysine in the cytosol. Biotinidase (Biotin) (EC 3.5.1.12), encoded by SEEE1616_RS27335 or WP_000800208.1.
- S-Adenosyl-L-methionine + Malonyl-CoA -> S-Adenosyl-L-homocysteine + Malonyl-CoA methyl ester in the cytosol. Malonyl-CoA methyltransferase BioC (EC 2.1.1.197), no gene assigned.
- proton + Malonyl-[acyl-carrier protein] + Malonyl-CoA methyl ester -> 3-ketoglutaryl-ACP methyl ester + Carbon dioxide + Coenzyme A in the cytosol. Malonyl-CoA condensation catalyzed by FabH, no gene assigned.
- 3-ketoglutaryl-ACP methyl ester + proton + Nicotinamide adenine dinucleotide phosphate - reduced -> 3-hydroxyglutaryl-ACP methyl ester + Nicotinamide adenine dinucleotide phosphate in the cytosol. 3-ketoacyl-ACP-reductase (FabG), no gene assigned.
- 3-hydroxyglutaryl-ACP methyl ester -> Enoylglutaryl-ACP methyl ester + Water in the cytosol. 3-hydroxyacyl-ACP-dehydratase (FabZ), no gene assigned.
- Enoylglutaryl-ACP methyl ester + proton + Nicotinamide adenine dinucleotide phosphate - reduced -> Glutaryl-ACP methyl ester + Nicotinamide adenine dinucleotide phosphate in the cytosol. Enoyl-ACP-reductase (FabI), no gene assigned.
- Glutaryl-ACP methyl ester + proton + Malonyl-[acyl-carrier protein] -> 3-ketopimeloyl-ACP methyl ester + acyl carrier protein + Carbon dioxide in the cytosol. Glutaryl-ACP condensation catalyzed by FabB or FabF, no gene assigned.
- 3-ketopimeloyl-ACP methyl ester + proton + Nicotinamide adenine dinucleotide phosphate - reduced -> 3-hydroxypimeloyl-ACP methyl ester + Nicotinamide adenine dinucleotide phosphate in the cytosol. 3-ketoacyl-ACP-reductase (FabG), no gene assigned.
- 3-hydroxypimeloyl-ACP methyl ester -> Enoylpimeloyl-ACP methyl ester + Water in the cytosol. 3-hydroxyacyl-ACP-dehydratase (FabZ), no gene assigned.
- Enoylpimeloyl-ACP methyl ester + proton + Nicotinamide adenine dinucleotide phosphate - reduced -> Nicotinamide adenine dinucleotide phosphate + Pimeloyl-ACP methyl ester in the cytosol. Enoyl-ACP-reductase (FabI), no gene assigned.
- Water + Pimeloyl-ACP methyl ester -> proton + methanol + Pimeloyl-ACP in the cytosol. Cleavage of ester from pimeloyl-ACP methyl ester (BioH) (EC 3.1.1.85), encoded by 984234.3.882_4.peg.

Genes: 984234.3.622.peg, SEEE1616_RS27335, WP_000800208.1, SEEE1616_RS30910, WP_000148453.1, SEEE1616_RS38605, SEEE1616_RS42325, SEEE1616_RS38600, WP_000815603.1, 984234.3.621.peg, 984234.3.159.peg, 984234.3.618.peg, 984234.3.882_4.peg

Subsystem: Biotin metabolism